Glycolysis / Gluconeogenesis in Brachyspira murdochii (strain ATCC 51284 / DSM 12563 / 56-150)
Subsystem of Path2Models BMID000000140436, a genome-scale metabolic model of Brachyspira murdochii (strain ATCC 51284 / DSM 12563 / 56-150). It holds 43 reactions and 50 genes.
The model assigns no subsystems; reactions are grouped by the KEGG pathway of their KEGG reaction, so a group may be only a fragment of its pathway. Arrows are two-way because the pipeline did not curate directions.

1. D-fructose-1,6-bisphosphate D-glyceraldehyde-3-phosphate-lyase (glycerone-phosphate-forming) (MNXR2184_i), EC 4.1.2.13
   D-fructofuranose 1,6-bisphosphate(4-) <-> D-glyceraldehyde 3-phosphate + glycerone phosphate  (intracellular)
   Genes: Bmur_2822 or MetaCyc_GHIV_2864_MONOMER

2. D-glyceraldehyde-3-phosphate:NAD+ oxidoreductase (phosphorylating) (MNXR2549_i), EC 1.2.1.12, 1.2.1.13, 1.2.1.59
   H(+) + NADH(2-) + 3-phosphonato-D-glyceroyl phosphate(4-) <-> D-glyceraldehyde 3-phosphate + NAD(+) + phosphate  (intracellular)
   Genes: Bmur_1555 or MetaCyc_GHIV_1580_MONOMER

3. D-glyceraldehyde-3-phosphate aldose-ketose-isomerase (MNXR5115_i), EC 5.3.1.1
   glycerone phosphate <-> D-glyceraldehyde 3-phosphate  (intracellular)
   Genes: Bmur_0875 or MetaCyc_GHIV_889_MONOMER

4. D-glyceraldehyde-3-phosphate:NADP+ oxidoreductase (phosphorylating) (MNXR2550_i), EC 1.2.1.13, 1.2.1.59
   H(+) + 3-phosphonato-D-glyceroyl phosphate(4-) + NADPH <-> NADP(+) + D-glyceraldehyde 3-phosphate + phosphate  (intracellular)
   Genes: Bmur_1555

5. Acetaldehyde:NADP+ oxidoreductase (MNXR658_i), EC 1.2.1.3, 1.2.1.4, 1.2.1.5
   H2O + NADP(+) + acetaldehyde <-> 2 H(+) + acetate + NADPH  (intracellular)
   Genes: Bmur_2688

6. Acetaldehyde:NAD+ oxidoreductase (MNXR657_i), EC 1.17.1.4, 1.2.1.18, 1.2.1.19, 1.2.1.21, 1.2.1.22, 1.2.1.24, 1.2.1.28, 1.2.1.3, 1.2.1.31, 1.2.1.32, 1.2.1.36, 1.2.1.39, 1.2.1.41, 1.2.1.46, 1.2.1.47, 1.2.1.48, 1.2.1.5, 1.2.1.69, 1.2.1.8, 1.5.1.12
   H2O + acetaldehyde + NAD(+) <-> 2 H(+) + NADH(2-) + acetate  (intracellular)
   Genes: Bmur_2688 or MetaCyc_GHIV_2730_MONOMER

7. Acetate:CoA ligase (ADP-forming) (MNXR9724_i), EC 6.2.1.13
   CoA + acetate + ATP <-> acetyl-CoA(4-) + ADP + phosphate  (intracellular)
   Genes: MetaCyc_GHIV_2523_MONOMER

8. pyruvate:ferredoxin 2-oxidoreductase (CoA-acetylating) (MNXR56605_i), EC 1.2.7.-, 1.2.7.1
   H(+) + CO(2) + reduced ferredoxin + acetyl-CoA(4-) <-> CoA + oxidized ferredoxin + pyruvate  (intracellular)
   Genes: Bmur_1768 or Bmur_1769 or MetaCyc_GHIV_1633_MONOMER or MetaCyc_GHIV_1798_MONOMER

9. (S)-Lactate:NAD+ oxidoreductase (MNXR3215_i), EC 1.1.1.27
   H(+) + NADH(2-) + pyruvate <-> (S)-lactate + NAD(+)  (intracellular)
   Genes: Bmur_1505 or MetaCyc_GHIV_1526_MONOMER or MetaCyc_GHIV_1820_MONOMER

10. ethanol:NAD+ oxidoreductase (MNXR648_i), EC 1.1.1.1, 1.1.1.6, 1.1.1.71, 1.1.1.78
   H(+) + NADH(2-) + acetaldehyde <-> ethanol + NAD(+)  (intracellular)
   Genes: Bmur_1381 or MetaCyc_GHIV_1398_MONOMER

11. Ethanol:NADP+ oxidoreductase (MNXR649_i), EC 1.1.1.1, 1.1.1.184, 1.1.1.191, 1.1.1.2, 1.1.1.21, 1.1.1.215, 1.1.1.263, 1.1.1.265, 1.1.1.283, 1.1.1.71, 1.1.1.72, 1.1.1.79, 1.1.1.91
   H(+) + NADPH + acetaldehyde <-> ethanol + NADP(+)  (intracellular)
   Genes: Bmur_1381

12. ethanol:cytochrome c oxidoreductase (MNXR59803_i), EC 1.1.2.8
   2 H(+) + 2 ferrocytochrome c + acetaldehyde <-> 2 ferricytochrome c + ethanol  (intracellular)
   Genes: Bmur_1381

13. ethanol:cytochrome c oxidoreductase (MNXR61040_i), EC 1.1.2.7
   2 H(+) + 2 a reduced cytochrome cL + acetaldehyde <-> ethanol + 2 Cytochrome cL  (intracellular)
   Genes: Bmur_1381

14. enzyme N6-(dihydrolipoyl)lysine:NAD+ oxidoreductase (MNXR60456_i), EC 1.8.1.4
   H(+) + NADH(2-) + Enzyme N6-(lipoyl)lysine <-> dihydrolipoylprotein + NAD(+)  (intracellular)
   Genes: Bmur_1604 or Bmur_1605 or Bmur_1606 or Bmur_1607 or Bmur_1768 or Bmur_1769

15. acetyl-CoA:enzyme N6-(dihydrolipoyl)lysine S-acetyltransferase (MNXR15075_i), EC 2.3.1.12
   dihydrolipoylprotein + acetyl-CoA(4-) <-> CoA + [Dihydrolipoyllysine-residue acetyltransferase] S-acetyldihydrolipoyllysine  (intracellular)
   Genes: Bmur_1768 or Bmur_1769

16. R03270 (MNXR59470_i), EC 1.2.4.1
   H(+) + [Dihydrolipoyllysine-residue acetyltransferase] S-acetyldihydrolipoyllysine + Thiamine diphosphate <-> 2-Hydroxyethyl-ThPP + Enzyme N6-(lipoyl)lysine  (intracellular)
   Genes: Bmur_1768 or Bmur_1769

17. pyruvate:thiamin diphosphate acetaldehydetransferase (decarboxylating) (MNXR59103_i), EC 1.2.4.1, 2.2.1.6, 4.1.1.1
   H(+) + H(+) + pyruvate + Thiamine diphosphate <-> CO(2) + 2-Hydroxyethyl-ThPP  (intracellular)
   Genes: Bmur_0127 or Bmur_2216 or Bmur_2217 or Bmur_1768 or Bmur_1769

18. GTP:oxaloacetate carboxy-lyase (adding GTP;phosphoenolpyruvate-forming) (MNXR55831_i), EC 4.1.1.32
   H(+) + oxaloacetate + GTP <-> CO(2) + GDP(2-) + phosphoenolpyruvate  (intracellular)
   Genes: Bmur_2479 or MetaCyc_GHIV_2516_MONOMER

19. ITP:oxaloacetate carboxy-lyase (adding ITP; phosphoenolpyruvate-forming) (MNXR57656_i), EC 4.1.1.32, 4.1.1.49
   H(+) + CO(2) + phosphoenolpyruvate + IDP <-> ITP(3-) + oxaloacetate  (intracellular)
   Genes: Bmur_2479

20. ATP:oxaloacetate carboxy-lyase (transphosphorylating;phosphoenolpyruvate-forming) (MNXR4383_i), EC 4.1.1.49
   CO(2) + ADP + phosphoenolpyruvate <-> ATP + oxaloacetate  (intracellular)
   Genes: Bmur_2479

21. ATP:pyruvate 2-O-phosphotransferase (MNXR4545_i), EC 2.7.1.40
   pyruvate + ATP <-> H(+) + ADP + phosphoenolpyruvate  (intracellular)
   Genes: Bmur_0462 or MetaCyc_GHIV_469_MONOMER

22. 2-phospho-D-glycerate hydro-lyase (phosphoenolpyruvate-forming) (MNXR1898_i), EC 4.2.1.11
   H2O + phosphoenolpyruvate <-> 2-phospho-D-glycerate  (intracellular)
   Genes: Bmur_1402 or MetaCyc_GHIV_1422_MONOMER

23. 2-Phospho-D-glycerate 2,3-phosphomutase (MNXR4195_i), EC 5.4.2.1, 5.4.2.4
   3-phospho-D-glycerate <-> 2-phospho-D-glycerate  (intracellular)
   Genes: Bmur_1403 or MetaCyc_GHIV_1853_MONOMER

24. Acetate:CoA ligase (AMP-forming) (MNXR453_i), EC 6.2.1.1
   diphosphate(3-) + AMP + acetyl-CoA(4-) <-> CoA + acetate + ATP  (intracellular)

25. ATP:D-fructose-6-phosphate 1-phosphotransferase (MNXR39694_i), EC 2.7.1.11
   H(+) + D-fructofuranose 1,6-bisphosphate(4-) + ADP <-> ATP + beta-D-fructofuranose 6-phosphate(2-)  (intracellular)
   Genes: Bmur_2362 or Bmur_1527 or MetaCyc_GHIV_2396_MONOMER

26. D-Fructose-1,6-bisphosphate 1-phosphohydrolase (MNXR39683_i), EC 3.1.3.11
   H2O + D-fructofuranose 1,6-bisphosphate(4-) <-> beta-D-fructofuranose 6-phosphate(2-) + phosphate  (intracellular)
   Genes: Bmur_1527 or Bmur_2362 or MetaCyc_GHIV_1548_MONOMER

27. alpha-D-Glucose 6-phosphate ketol-isomerase (MNXR35757_i), EC 5.3.1.9
   beta-D-fructofuranose 6-phosphate(2-) <-> alpha-D-glucose 6-phosphate(2-)  (intracellular)
   Genes: Bmur_2242 or MetaCyc_GHIV_2276_MONOMER

28. alpha-D-Glucose 1-phosphate 1,6-phosphomutase (MNXR34277_i), EC 5.4.2.10, 5.4.2.2, 5.4.2.5, 5.4.2.6, 5.4.2.8
   alpha-D-glucose 6-phosphate(2-) <-> alpha-D-glucose 1-phosphate(2-)  (intracellular)
   Genes: Bmur_2071 or MetaCyc_GHIV_2105_MONOMER

29. alpha-D-Glucose 6-phosphate ketol-isomerase (MNXR6501_i), EC 5.1.3.15, 5.3.1.9
   alpha-D-glucose 6-phosphate(2-) <-> beta-D-glucose 6-phosphate(2-)  (intracellular)
   Genes: Bmur_2242

30. D-glucose-6-phosphate aldose-ketose-isomerase (MNXR31472_i), EC 5.3.1.9
   beta-D-fructofuranose 6-phosphate(2-) <-> beta-D-glucose 6-phosphate(2-)  (intracellular)
   Genes: Bmur_2242 or MetaCyc_GHIV_2276_MONOMER

31. ATP:beta-D-glucose 6-phosphotransferase (MNXR5673_i), EC 2.7.1.1, 2.7.1.2
   H(+) + beta-D-glucose 6-phosphate(2-) + ADP <-> beta-D-glucose + ATP  (intracellular)
   Genes: Bmur_2714 or MetaCyc_GHIV_2756_MONOMER

32. D-glucose 1-epimerase (MNXR6549_i), EC 5.1.3.3
   beta-D-glucose <-> alpha-D-glucose  (intracellular)
   Genes: Bmur_0348 or Bmur_2051

33. ATP:alpha-D-glucose 6-phosphotransferase (MNXR14890_i), EC 2.7.1.1, 2.7.1.2
   H(+) + alpha-D-glucose 6-phosphate(2-) + ADP <-> ATP + alpha-D-glucose  (intracellular)
   Genes: Bmur_2714

34. alpha-D-Glucose 6-phosphate phosphohydrolase (MNXR14892_i), EC 3.1.3.9
   H2O + alpha-D-glucose 6-phosphate(2-) <-> phosphate + alpha-D-glucose  (intracellular)
   Genes: Bmur_2714

35. Polyphosphate:D-glucose 6-phosphotransferase (MNXR14977_i), EC 2.7.1.63
   an oligophosphate + alpha-D-glucose <-> an oligophosphate + alpha-D-glucose 6-phosphate(2-)  (intracellular)
   Genes: Bmur_2714

36. Polyphosphate:D-glucose 6-phosphotransferase (MNXR14975_i), EC 2.7.1.63
   beta-D-glucose + an oligophosphate <-> an oligophosphate + beta-D-glucose 6-phosphate(2-)  (intracellular)
   Genes: Bmur_2714

37. Arbutin 6-phosphate glucohydrolase (MNXR15930_i), EC 3.2.1.86
   H2O + arbutin 6-phosphate <-> hydroquinone + beta-D-glucose 6-phosphate(2-)  (intracellular)
   Genes: Bmur_0682 or Bmur_0767

38. Salicin 6-phosphate glucohydrolase (MNXR54928_i), EC 3.2.1.86
   H2O + salicin-6-phosphate <-> salicyl alcohol + beta-D-glucose 6-phosphate(2-)  (intracellular)
   Genes: Bmur_0682 or Bmur_0767

39. ADP:D-glucose 6-phosphotransferase (MNXR18585_i), EC 2.7.1.147
   H(+) + AMP + beta-D-glucose 6-phosphate(2-) <-> beta-D-glucose + ADP  (intracellular)
   Genes: Bmur_2714

40. ADP:D-glucose 6-phosphotransferase (MNXR18584_i), EC 2.7.1.147
   H(+) + AMP + alpha-D-glucose 6-phosphate(2-) <-> ADP + alpha-D-glucose  (intracellular)
   Genes: Bmur_2714

41. ADP:D-fructose-6-phosphate 1-phosphotransferase (MNXR39702_i), EC 2.7.1.146
   H(+) + AMP + D-fructofuranose 1,6-bisphosphate(4-) <-> ADP + beta-D-fructofuranose 6-phosphate(2-)  (intracellular)
   Genes: Bmur_1527 or Bmur_2362

42. 3-phospho-D-glycerate 1,2-phosphomutase (MNXR1775_i), EC 5.4.2.1, 5.4.2.4
   H(+) + 2,3-bisphosphonato-D-glycerate(5-) <-> 3-phosphonato-D-glyceroyl phosphate(4-)  (intracellular)
   Genes: MetaCyc_GHIV_1423_MONOMER

43. ATP:3-phospho-D-glycerate 1-phosphotransferase (MNXR4189_i), EC 2.7.2.3
   3-phosphonato-D-glyceroyl phosphate(4-) + ADP <-> 3-phospho-D-glycerate + ATP  (intracellular)
   Genes: Bmur_1556 or MetaCyc_GHIV_1581_MONOMER